One subsystem of Lahtvee2016 - Automatically generated model for S. cerevisiae - osmo600_1 (BioModels MODEL1511100015), a genome-scale metabolic model of Saccharomyces cerevisiae: 5 reactions.

1. Mannose-6-phosphate isomerase, EC 5.3.1.8
   D-mannose 6-phosphate <-> beta-D-fructofuranose 6-phosphate  (cytosol)

2. 6-phosphofructo-2-kinase 1, EC 2.7.1.105
   ATP + beta-D-fructofuranose 6-phosphate -> ADP + D-fructose 2,6-bisphosphate  (cytosol)

3. Fructose-2,6-bisphosphatase, EC 3.1.3.46
   D-fructose 2,6-bisphosphate + H2O -> beta-D-fructofuranose 6-phosphate + phosphate  (cytosol)

4. Phosphomannomutase, EC 5.4.2.8
   D-mannose 6-phosphate <-> D-mannose 1-phosphate  (cytosol)

5. Mannose-1-phosphate guanyltransferase, EC 2.7.7.13
   GTP + D-mannose 1-phosphate -> GDP-mannose + diphosphate  (cytosol)

Subsystem: Fructose and mannose metabolism